Cysteine Metabolism in an organism or community that the file does not name
Subsystem of F3M07_ (sirno/niche_expansion_data), a genome-scale metabolic model of an organism or community that the file does not name. It holds 14 reactions and 25 genes.
The model file names no subsystems; reactions are grouped by the subsystem or pathway that their identifiers have in BiGG, VMH, KEGG or MetaCyc, so a group may be only a fragment of its pathway.

reaction | equation | compartment | EC | gene rule | PMID
AMPTASECG: Alanyl aminopeptidase (cys-gly) | Cys-Gly + H2O => L-Cysteine + Glycine | cytosol | 3.4.13.18 | SEED_fig_6666666_304735_peg_1072 or SEED_fig_6666666_304735_peg_108 or SEED_fig_6666666_304735_peg_1180 or SEED_fig_6666666_304735_peg_1864 or SEED_fig_6666666_304735_peg_2203 | -
AHSERL4: Cysteine synthase  Thiosulfate | O-Acetyl-L-serine + Reduced thioredoxin + Thiosulfate <=> Acetate + L-Cysteine + H+ + Sulfite + Oxidized thioredoxin | cytosol | 2.5.1.47, 2.5.1.49, 4.2.99.8 | - | -
CYSDS: Cysteine Desulfhydrase | L-Cysteine + H2O => Hydrogen sulfide + Ammonium + Pyruvate | cytosol | 4.4.1.8 | SEED_fig_6666666_304735_peg_3222 | -
CYSS: Cysteine synthase | O-Acetyl-L-serine + Hydrogen sulfide => Acetate + L-Cysteine + H+ | cytosol | 2.5.1.65 | SEED_fig_6666666_304735_peg_3300 or SEED_fig_6666666_304735_peg_378 | -
CYSDSF: Cysteine desulfurase | L-Cysteine => L-Alanine + Sulfur | cytosol | - | SEED_fig_6666666_304735_peg_1072 | -
SULR: Sulfite reductase  NADPH2 | 5 H+ + 3 NADPH + Sulfite => 3 H2O + Hydrogen sulfide + 3 NADP+ | cytosol | 1.8.1.2 | SEED_fig_6666666_304735_peg_2859 or (SEED_fig_6666666_304735_peg_1657 and SEED_fig_6666666_304735_peg_1658) | -
SADT2: Sulfate adenyltransferase | ATP + GTP + H2O + Sulfate => Adenosine 5'-phosphosulfate + GDP + Phosphate + Diphosphate | cytosol | 2.7.7.4 | SEED_fig_6666666_304735_peg_1192 or SEED_fig_6666666_304735_peg_2310 or (SEED_fig_6666666_304735_peg_2308 and SEED_fig_6666666_304735_peg_2310) | -
ADSK: Adenylyl-sulfate kinase | Adenosine 5'-phosphosulfate + ATP => ADP + H+ + 3'-Phosphoadenylyl sulfate | cytosol | 2.7.1.25 | SEED_fig_6666666_304735_peg_2305 or SEED_fig_6666666_304735_peg_3096 | -
PAPSR: Phosphoadenylyl-sulfate reductase (thioredoxin) | 3'-Phosphoadenylyl sulfate + Reduced thioredoxin => 2 H+ + Adenosine 3',5'-bisphosphate + Sulfite + Oxidized thioredoxin | cytosol | 1.8.4.8 | SEED_fig_6666666_304735_peg_1557 or SEED_fig_6666666_304735_peg_1656 or SEED_fig_6666666_304735_peg_3094 or (SEED_fig_6666666_304735_peg_1656 and SEED_fig_6666666_304735_peg_3094) | -
BPNT: 3',5'-bisphosphate nucleotidase | H2O + Adenosine 3',5'-bisphosphate => AMP + Phosphate | cytosol | 3.1.3.7 | SEED_fig_6666666_304735_peg_1539 | -
PAPSR2: Phosphoadenylyl-sulfate reductase (glutaredoxin) | Glutaredoxin (reduced) + 3'-Phosphoadenylyl sulfate => Glutaredoxin (oxidized) + 2 H+ + Adenosine 3',5'-bisphosphate + Sulfite | cytosol | 1.8.4.8 | SEED_fig_6666666_304735_peg_1262 or SEED_fig_6666666_304735_peg_1656 or SEED_fig_6666666_304735_peg_479 or SEED_fig_6666666_304735_peg_792 or (SEED_fig_6666666_304735_peg_1262 and SEED_fig_6666666_304735_peg_1656) or (SEED_fig_6666666_304735_peg_1656 and SEED_fig_6666666_304735_peg_479) or (SEED_fig_6666666_304735_peg_1656 and SEED_fig_6666666_304735_peg_792) | -
SERAT: Serine O-acetyltransferase | Acetyl-CoA + L-Serine <=> O-Acetyl-L-serine + CoA | cytosol | 2.3.1.30 | SEED_fig_6666666_304735_peg_1070 | -
SLCYSS: O-acetyl-L-serine sulfhydrylase | O-Acetyl-L-serine + Thiosulfate => Acetate + S-Sulfo-L-cysteine | cytosol | 2.5.1.47 | SEED_fig_6666666_304735_peg_2741 | -
SCYSSL: S-sulfo-L-cysteine sulfite lyase | 2 Reduced glutathione + S-Sulfo-L-cysteine => L-Cysteine + Oxidized glutathione + H+ + Sulfite | cytosol | - | - | -

Genes: SEED_fig_6666666_304735_peg_2305, SEED_fig_6666666_304735_peg_3096, SEED_fig_6666666_304735_peg_1072, SEED_fig_6666666_304735_peg_108, SEED_fig_6666666_304735_peg_1180, SEED_fig_6666666_304735_peg_1864, SEED_fig_6666666_304735_peg_2203, SEED_fig_6666666_304735_peg_1539, SEED_fig_6666666_304735_peg_3222, SEED_fig_6666666_304735_peg_3300, SEED_fig_6666666_304735_peg_378, SEED_fig_6666666_304735_peg_1557, SEED_fig_6666666_304735_peg_1656, SEED_fig_6666666_304735_peg_3094, SEED_fig_6666666_304735_peg_1262, SEED_fig_6666666_304735_peg_479, SEED_fig_6666666_304735_peg_792, SEED_fig_6666666_304735_peg_1192, SEED_fig_6666666_304735_peg_2310, SEED_fig_6666666_304735_peg_2308, SEED_fig_6666666_304735_peg_1070, SEED_fig_6666666_304735_peg_2741, SEED_fig_6666666_304735_peg_2859, SEED_fig_6666666_304735_peg_1657, SEED_fig_6666666_304735_peg_1658